A KEGG organism pathway
Organism: Enterobacter sp. SES19 (Prokaryotes > Bacteria > Enterobacteria > Enterobacter)
Derived from the reference map by orthology, which does not show that the pathway is active here.
Only part of this genome's gene assignments is listed here.

[Genes]
  wecA (GXP72_22010): UDP-GlcNAc:undecaprenyl-phosphate/decaprenyl-phosphate GlcNAc-1-phosphate transferase [K02851; EC 2.7.8.33, 2.7.8.35]

The pathway described above: O-Antigen repeat unit biosynthesis - Enterobacter sp. SES19
KEGG pathway ente00542
Class: Metabolism > Glycan biosynthesis and metabolism
